A KEGG organism pathway
Organism: Variovorax sp. PAMC26660 (Prokaryotes > Bacteria > Betaproteobacteria > Variovorax)
Genes are placed on KEGG's reference pathway by orthology. The organism may not use every step.
Only part of this genome's gene assignments is listed here.

Genes
htpG (H7F35_09695): molecular chaperone HtpG [K04079]

The pathway described above: Protein processing in endoplasmic reticulum - Variovorax sp. PAMC26660
KEGG pathway vaz04141
Class: Genetic Information Processing > Folding, sorting and degradation
